Pathway: Microbial metabolism in diverse environments - Mycoplasmopsis bovis CQ-W70
KEGG pathway mbq01120
Organism: Mycoplasmopsis bovis CQ-W70 (Prokaryotes > Bacteria > Mycoplasmatota > Mycoplasmopsis)
Projected from a reference pathway through KEGG orthologs, so not all of it need apply to this organism.
Only part of this genome's gene assignments is listed here.
Class: Pathway map

Pentose phosphate pathway, non-oxidative phase, fructose-6P => ribose-5P (module M00007, partly present)
1) D-Fructose 6-phosphate + D-Glyceraldehyde 3-phosphate <=> D-Erythrose 4-phosphate + D-Xylulose 5-phosphate (R01067, EC 2.2.1.1). Catalysed by transketolase: K668_01000.
2) D-Erythrose 4-phosphate + D-Fructose 6-phosphate <=> Sedoheptulose 7-phosphate + D-Glyceraldehyde 3-phosphate. Reaction R08575.
3) Sedoheptulose 7-phosphate + D-Glyceraldehyde 3-phosphate <=> D-Ribose 5-phosphate + D-Xylulose 5-phosphate (R01641, EC 2.2.1.1). Catalysed by transketolase: K668_01000.
4) D-Xylulose 5-phosphate <=> D-Ribulose 5-phosphate. D-Ribulose 5-phosphate <=> D-Xylulose 5-phosphate (R01529, EC 5.1.3.1). Catalysed by ribulose-phosphate 3-epimerase: K668_01110.
5) D-Ribulose 5-phosphate <=> D-Ribose 5-phosphate. Reaction R01056.

Further reactions
3-Phospho-D-glycerate <=> 3-Phospho-D-glyceroyl phosphate. ATP + 3-Phospho-D-glycerate <=> ADP + 3-Phospho-D-glyceroyl phosphate (R01512, EC 2.7.2.3). Catalysed by phosphoglycerate kinase: pgk (K668_03145).
Glycine <=> L-Serine. 5,10-Methylenetetrahydrofolate + Glycine + H2O <=> Tetrahydrofolate + L-Serine (R00945, EC 2.1.2.1). Catalysed by glycine hydroxymethyltransferase: glyA (K668_00360).
2-Phospho-D-glycerate <=> Phosphoenolpyruvate. 2-Phospho-D-glycerate <=> Phosphoenolpyruvate + H2O (R00658, EC 4.2.1.11). Catalysed by enolase 1/2/3: eno (K668_02220).
D-Fructose 6-phosphate <=> alpha-D-Glucose 6-phosphate. alpha-D-Glucose 6-phosphate <=> D-Fructose 6-phosphate (R13199, EC 5.3.1.9). Catalysed by glucose-6-phosphate isomerase: K668_02230, pgi (K668_02235).
alpha-D-Glucose 6-phosphate <=> beta-D-Glucose 6-phosphate (R02739, EC 5.3.1.9). Catalysed by glucose-6-phosphate isomerase: K668_02230, pgi.
Ascorbate <=> L-Ascorbate 6-phosphate. Protein N(pi)-phospho-L-histidine + Ascorbate <=> Protein histidine + L-Ascorbate 6-phosphate (R07671, EC 2.7.1.194). Catalysed by ascorbate PTS system EIIC component: ulaA (K668_03415).
3-Dehydro-L-gulonate 6-phosphate <=> L-Xylulose 5-phosphate. 3-Dehydro-L-gulonate 6-phosphate + H+ <=> L-Xylulose 5-phosphate + CO2 (R07125, EC 4.1.1.85). Catalysed by 3-dehydro-L-gulonate-6-phosphate decarboxylase: ulaD (K668_03400).
L-Ribulose 5-phosphate <=> D-Xylulose 5-phosphate (R05850, EC 5.1.3.4). Catalysed by L-ribulose-5-phosphate 4-epimerase: araD (K668_03390).
Pyruvate <=> Phosphoenolpyruvate. ATP + Pyruvate <=> ADP + Phosphoenolpyruvate (R00200, EC 2.7.1.40). Catalysed by pyruvate kinase: K668_00745.
Pyruvate <=> Acetyl-CoA. Pyruvate + CoA + NAD+ <=> Acetyl-CoA + CO2 + NADH + H+ (R00209, EC 1.2.1.104). Catalysed by pyruvate dehydrogenase E1 component subunit alpha: K668_00485; pyruvate dehydrogenase E1 component subunit beta: K668_00490; dihydrolipoyl dehydrogenase: K668_00505.
2-Oxoglutarate <=> Succinyl-CoA. 2-Oxoglutarate + CoA + NAD+ <=> Succinyl-CoA + CO2 + NADH + H+ (R08549, EC 1.2.1.105). Catalysed by dihydrolipoyl dehydrogenase: K668_00505.
D-Fructose 6-phosphate <=> D-Erythrose 4-phosphate. D-Fructose 6-phosphate + Orthophosphate <=> Acetyl phosphate + D-Erythrose 4-phosphate + H2O (R00761, EC 4.1.2.22). Catalysed by xylulose-5-phosphate/fructose-6-phosphate phosphoketolase: K668_00630.
L-Serine <=> 5,10-Methylenetetrahydromethanopterin. L-Serine + 5,6,7,8-Tetrahydromethanopterin <=> 5,10-Methylenetetrahydromethanopterin + Glycine + H2O (R09099, EC 2.1.2.1). Catalysed by glycine hydroxymethyltransferase: glyA.
alpha-D-Glucose 6-phosphate <=> beta-D-Fructose 6-phosphate (R02740, EC 5.3.1.9). Catalysed by glucose-6-phosphate isomerase: K668_02230, pgi.
Ethanol <=> Acetaldehyde. Ethanol + NAD+ <=> Acetaldehyde + NADH + H+ (R00754, EC 1.1.1.1). Catalysed by alcohol dehydrogenase, propanol-preferring: K668_01660.
trans-3-Chloro-2-propene-1-ol <=> trans-3-Chloroallyl aldehyde. trans-3-Chloro-2-propene-1-ol + NAD+ <=> trans-3-Chloroallyl aldehyde + NADH + H+ (R05233, EC 1.1.1.1). Catalysed by alcohol dehydrogenase, propanol-preferring: K668_01660.
cis-3-Chloro-2-propene-1-ol <=> cis-3-Chloroallyl aldehyde. cis-3-Chloro-2-propene-1-ol + NAD+ <=> cis-3-Chloroallyl aldehyde + NADH + H+ (R05234, EC 1.1.1.1). Catalysed by alcohol dehydrogenase, propanol-preferring: K668_01660.
1-Hydroxymethylnaphthalene <=> 1-Naphthaldehyde. 1-Hydroxymethylnaphthalene + NAD+ <=> 1-Naphthaldehyde + NADH + H+ (R06917, EC 1.1.1.1). Catalysed by alcohol dehydrogenase, propanol-preferring: K668_01660.
(2-Naphthyl)methanol <=> 2-Naphthaldehyde. (2-Naphthyl)methanol + NAD+ <=> 2-Naphthaldehyde + NADH + H+ (R06927, EC 1.1.1.1). Catalysed by alcohol dehydrogenase, propanol-preferring: K668_01660.
